CfelisWinnie (maureencarey/paradigm): Intracellular demand
Organism: an organism or community that the file does not name
1 reaction.
The model file names no subsystems; reactions are grouped by the subsystem or pathway that their identifiers have in BiGG, VMH, KEGG or MetaCyc, so a group may be only a fragment of its pathway.

Boundary reactions, cytosol, leaves the system: biomass.